# Cardiolipin Biosynthesis CL(16:1(9Z)/20:3(11Z,14Z,17Z)/14:0/22:5(4Z,7Z,10Z,13Z,16Z)) (SMP0285111)

Organism: Mus musculus
Category: Metabolite Pathway / Metabolic

## Description
Cardiolipin (CL) is an important component of the inner mitochondrial membrane where it constitutes about 20% of the total lipid composition. It is essential for the optimal function of numerous enzymes that are involved in mitochondrial energy metabolism (Wikipedia). Cardiolipin biosynthesis occurs mainly in the mitochondria, but there also exists an alternative synthesis route for CDP-diacylglycerol that takes place in the endoplasmic reticulum. This second route may supplement this pathway. All membrane-localized enzymes are coloured dark green in the image. First, dihydroxyacetone phosphate (or glycerone phosphate) from glycolysis is used by the cytosolic enzyme glycerol-3-phosphate dehydrogenase [NAD(+)] to synthesize sn-glycerol 3-phosphate. Second, the mitochondrial outer membrane enzyme glycerol-3-phosphate acyltransferase esterifies an acyl-group to the sn-1 position of sn-glycerol 3-phosphate to form 1-acyl-sn-glycerol 3-phosphate (lysophosphatidic acid or LPA). Third, the enzyme 1-acyl-sn-glycerol-3-phosphate acyltransferase converts LPA into phosphatidic acid (PA or 1,2-diacyl-sn-glycerol 3-phosphate) by esterifying an acyl-group to the sn-2 position of the glycerol backbone. PA is then transferred to the inner mitochondrial membrane to continue cardiolipin synthesis. Fourth, magnesium-dependent phosphatidate cytidylyltransferase catalyzes the conversion of PA into CDP-diacylglycerol. Fifth, CDP-diacylglycerol--glycerol-3-phosphate 3-phosphatidyltransferase synthesizes phosphatidylglycerophosphate (PGP). Sixth, phosphatidylglycerophosphatase and protein-tyrosine phosphatase dephosphorylates PGP to form phosphatidylglycerol (PG). Last, cardiolipin synthase catalyzes the synthesis of cardiolipin by transferring a phosphatidyl group from a second CDP-diacylglycerol to PG. It requires a divalent metal cation cofactor.

## Reactions among these elements
1. Dihydroxyacetone phosphate + NADH => Glycerol 3-phosphate + NAD; catalyst: Glycerol-3-phosphate dehydrogenase [NAD(+)], cytoplasmic (Gpd1)

## Proteins
Glycerol-3-phosphate dehydrogenase [NAD(+)], cytoplasmic (Gpd1, P13707); Glycerol-3-phosphate dehydrogenase [NAD(+)], cytoplasmic (Gpd1, Q5DTS5); 1-Acyl-sn-glycerol-3-phosphate acyltransferase epsilon (Agpat5, Q9D1E8); 1-acyl-sn-glycerol-3-phosphate acyltransferase epsilon (Agpat5, Q8CGN6); Phosphatidate cytidylyltransferase 2 (Cds2, Q99L43); Phosphatidate cytidylyltransferase 2 (Cds2, Q6NSU1); CDP-diacylglycerol--glycerol-3-phosphate 3-phosphatidyltransferase, mitochondrial (Pgs1, Q8BHF7); CDP-diacylglycerol--glycerol-3-phosphate 3-phosphatidyltransferase, mitochondrial (Pgs1, Q8R4R7); Phosphatidylglycerophosphatase and protein-tyrosine phosphatase 1 (Ptpmt1, Q66GT5); Phosphatidylglycerophosphatase and protein-tyrosine phosphatase 1 (Ptpmt1, Q9D622); Glycerol-3-phosphate acyltransferase; Cardiolipin synthase

## Genes in the diagram
Gpam, Crls1

## Metabolites
Coenzyme A; Cytidine monophosphate; Cytidine triphosphate; Dihydroxyacetone phosphate; Eicosatrienoyl-CoA; Glycerol 3-phosphate; Hydrogen Ion; LysoPA(16:1(9Z)/0:0); NAD; NADH; PG(16:0/16:0); Phosphate; Pyrophosphate; Water

## References
PMID 3027100, PMID 3755721, PMID 3015943, PMID 1721057, PMID 16682971, PMID 16141072